Pyrimidine metabolism in Gardnerella vaginalis
Subsystem of 2702.152 (emmamglass/Gardnerella_Pangenome), a genome-scale metabolic model of Gardnerella vaginalis. It holds 38 reactions and 54 genes.
The model file names no subsystems; reactions are grouped by the subsystem or pathway that their identifiers have in BiGG, VMH, KEGG or MetaCyc, so a group may be only a fragment of its pathway.
The model names genes by KEGG entries, such as gvh:HMPREF9231_0805. These are probably homologs, not this organism's own genes.

reaction | equation | compartment | EC | gene rule | PMID
ODCase | Orotidylic acid + H+ => CO2 + UMP | cytosol | 4.1.1.23 | gvh:HMPREF9231_0805 or gvg:HMPREF0421_20750 | -
Ump Kinase | ATP + H+ + UMP <=> ADP + UDP | cytosol | 2.7.4.14, 2.7.4.22, 2.7.4.4 | ske:Sked_19860 or gvg:HMPREF0421_20809 | -
Rxnqt-4150 | H2O + UMP => Phosphate + Uridine | cytosol | 3.1.3.5 | bih:BIP78_1623 | -
Uridine:Phosphate Alpha-D-Ribosyltransferase | Uridine + Phosphate <=> Uracil + Ribose 1-phosphate | cytosol | 2.4.2.2, 2.4.2.3 | psyt:DSAG12_03462 | -
deoxyuridine:orthophosphate 2-deoxy-D-ribosyltransferase | Deoxyuridine + Phosphate <=> Uracil + deoxyribose-1-phosphate | cytosol | 2.4.2.1, 2.4.2.23, 2.4.2.3 | psyt:DSAG12_03462 | -
UMP diphosphorylase | Uracil + PRPP => PPi + H+ + UMP | cytosol | 2.4.2.9 | gvg:HMPREF0421_20089 | -
Deoxycytidine Triphosphate:Dna Deoxynucleotidyltransferase (Dna-Directed) | PPi => dCTP | cytosol | 2.7.7.7 | pcar:PC2016_2069 or sphd:HY78_02190 or sti:Sthe_0940 or hcv:FTV88_1571 or doe:DENOEST_3259 or gvh:HMPREF9231_0991 or gvg:HMPREF0421_20044 or brm:Bmur_2247 or gvh:HMPREF9231_0826 or gvh:HMPREF9231_0002 or hho:HydHO_0530 or acg:AWM71_02820 or stek:AXG53_12625 or gvg:HMPREF0421_20519 or gvg:HMPREF0421_21184 or gvh:HMPREF9231_1282 | -
Dctp Deaminase | H2O + H+ + dCTP <=> NH3 + dUTP | cytosol | 3.5.4.13 | gvh:HMPREF9231_0072 | -
Dutp Pyrophosphatase | dUTP + H2O => dUMP + PPi + 2 H+ | cytosol | 3.6.1.19, 3.6.1.23 | gvg:HMPREF0421_20624 or cst:CLOST_0588 or gvh:HMPREF9231_1158 | -
ATP:dUMP phosphotransferase | ATP + H+ + dUMP <=> dUDP + ADP | cytosol | 2.7.4.4, 2.7.4.9 | gvg:HMPREF0421_20269 | -
2'-Deoxyuridine 5'-diphosphate:oxidized-thioredoxin | UDP + trdrd <=> H2O + dUDP + trdox | cytosol | 1.17.4.1 | gvg:HMPREF0421_21333 or mev:Metev_0772 or gvh:HMPREF9231_0189 | -
Thioredoxin Reductase (Nadph) | trdox + NADPH + H+ <=> trdrd + NADP | cytosol | 1.6.4.5, 1.8.1.9 | tvo:TVG1183005 or cmr:Cycma_1744 or gvg:HMPREF0421_20118 or tsm:ASU32_13775 | -
2'-Deoxycytidine diphosphate:oxidized-thioredoxin 2'-oxidoreductase | CDP + trdrd <=> H2O + dCDP + trdox | cytosol | 1.17.4.1 | gvg:HMPREF0421_21333 or mev:Metev_0772 or gvh:HMPREF9231_0189 | -
Cytidylate Kinase | dCMP + ATP + H+ <=> dCDP + ADP | cytosol | 2.7.4.14, 2.7.4.25 | ske:Sked_19860 | -
5,10-Methylenetetrahydrofolate:dUMP C-methyltransferase | 5-10-Methylenetetrahydrofolate + dUMP => Dihydrofolate + dTMP | cytosol | 2.1.1.45 | gvg:HMPREF0421_20547 | -
Thymidylate Kinase | dTMP + ATP + H+ <=> dTDP + ADP | cytosol | 2.7.4.12, 2.7.4.13, 2.7.4.9 | gvg:HMPREF0421_20269 | -
5'-nucleotidase (dTMP) | H2O + dTMP => Thymidine + Phosphate | cytosol | 3.1.3.35, 3.1.3.5 | bih:BIP78_1623 | -
5'-Nucleotidase (Dump) | H2O + dUMP => Phosphate + Deoxyuridine | cytosol | 3.1.3.5 | bih:BIP78_1623 | -
Deoxythymidine Triphosphate:Dna Deoxynucleotidyltransferase (Dna-Directed) | PPi => TTP | cytosol | 2.7.7.7 | pcar:PC2016_2069 or sphd:HY78_02190 or sti:Sthe_0940 or hcv:FTV88_1571 or doe:DENOEST_3259 or gvh:HMPREF9231_0991 or gvg:HMPREF0421_20044 or brm:Bmur_2247 or gvh:HMPREF9231_0826 or gvh:HMPREF9231_0002 or hho:HydHO_0530 or acg:AWM71_02820 or stek:AXG53_12625 or gvg:HMPREF0421_20519 or gvg:HMPREF0421_21184 or gvh:HMPREF9231_1282 | -
OPRT | PPi + H+ + Orotidylic acid <=> Orotate + PRPP | cytosol | 2.4.2.10 | gvh:HMPREF9231_0811 or bla:BLA_0674 | -
(S)-Dihydroorotate:Nad+ Oxidoreductase | S-Dihydroorotate + NAD <=> NADH + H+ + Orotate | cytosol | 1.3.1.14, 1.3.3.2 | gvg:HMPREF0421_20752 | -
(S)-dihydroorotate:quinone oxidoreductase | Chinone + S-Dihydroorotate <=> Quinol + Orotate | cytosol | 1.3.5.2 | gvh:HMPREF9231_1161 | -
ATP:pseudouridine 5'-phosphotransferase | Pseudouridine + ATP <=> Pseudouridine 5'-phosphate + ADP + H+ | cytosol | 2.7.1.83 | gvg:HMPREF0421_21148 | -
UTP:RNA uridylyltransferase | PPi => UTP | cytosol | 2.7.7.48, 2.7.7.52, 2.7.7.6 | gvh:HMPREF9231_0803 or gvh:HMPREF9231_0330 or gvh:HMPREF9231_0331 or gvg:HMPREF0421_21258 | -
CTP aminohydrolase | H2O + CTP + H+ <=> NH3 + UTP | cytosol | 3.5.4.13 | gvh:HMPREF9231_0072 | -
CTP synthase | H2O + ATP + L-Glutamine + UTP => ADP + Phosphate + L-Glutamate + CTP + 2 H+ | cytosol | 6.3.4.2 | gvg:HMPREF0421_21084 | -
Utp:Ammonia Ligase (Adp-Forming) | ATP + NH3 + UTP => ADP + Phosphate + CTP + 2 H+ | cytosol | 6.3.4.2 | gvg:HMPREF0421_21084 | -
Ctp:Rna Cytidylyltransferase (Dna-Directed) | PPi => CTP | cytosol | 2.7.7.48, 2.7.7.6 | gvh:HMPREF9231_0803 or gvh:HMPREF9231_0330 or gvh:HMPREF9231_0331 or gvg:HMPREF0421_21258 | -
Cytidylate Kinase | ATP + CMP + H+ <=> CDP + ADP | cytosol | 2.7.4.14, 2.7.4.25 | ske:Sked_19860 | -
CARBPSYN-RXN | H2O + 2 ATP + L-Glutamine + H2CO3 => Carbamoylphosphate + 2 ADP + Phosphate + L-Glutamate + 2 H+ | cytosol | 6.3.5.5 | gvg:HMPREF0421_20757 or gvg:HMPREF0421_20758 or haxi:HAALTHF_04080n | -
ASPCARBTRANS-RXN | L-Aspartate + Carbamoylphosphate => Phosphate + H+ + N-Carbamoyl-L-aspartate | cytosol | 2.1.3.2 | gvg:HMPREF0421_20748 | -
Dihydroorotase | N-Carbamoyl-L-aspartate + H+ <=> H2O + S-Dihydroorotate | cytosol | 3.5.2.3 | gvg:HMPREF0421_20749 | -
Polyribonucleotide:Phosphate Uridylyltransferase | Phosphate => UDP | cytosol | 2.7.7.8 | gvg:HMPREF0421_20335 | -
Polyribonucleotide:Phosphate Cytidylyltransferase | Phosphate => CDP | cytosol | 2.7.7.8 | gvg:HMPREF0421_20335 | -
5'-Nucleotidase (Dcmp) | H2O + dCMP => Deoxycytidine + Phosphate | cytosol | 3.1.3.-, 3.1.3.5 | bih:BIP78_1623 | -
Cytidine-5'-Monophosphate Phosphohydrolase | H2O + CMP => Cytidine + Phosphate | cytosol | 3.1.3.5, 3.1.3.91 | bih:BIP78_1623 | -
P1,P4-Bis(5'-Uridyl)-Tetraphosphate Uridylohydrolase | UppppU + H2O => UTP + H+ + UMP | cytosol | 3.6.1.17 | pas:Pars_2202 | -
Cytidine-5'-Monophosphate Phosphoribohydrolase | H2O + CMP <=> Cytosine + alpha-D-Ribose 5-phosphate | cytosol | 3.2.2.10 | prag:EKN56_03970 | -

Genes: tvo:TVG1183005, cmr:Cycma_1744, gvg:HMPREF0421_20118, tsm:ASU32_13775, gvh:HMPREF9231_0805, gvg:HMPREF0421_20750, pcar:PC2016_2069, sphd:HY78_02190, sti:Sthe_0940, hcv:FTV88_1571, doe:DENOEST_3259, gvh:HMPREF9231_0991, gvg:HMPREF0421_20044, brm:Bmur_2247, gvh:HMPREF9231_0826, gvh:HMPREF9231_0002, hho:HydHO_0530, acg:AWM71_02820, stek:AXG53_12625, gvg:HMPREF0421_20519, gvg:HMPREF0421_21184, gvh:HMPREF9231_1282, gvh:HMPREF9231_0811, bla:BLA_0674, psyt:DSAG12_03462, gvg:HMPREF0421_20624, cst:CLOST_0588, gvh:HMPREF9231_1158, gvg:HMPREF0421_20269, gvg:HMPREF0421_20752, gvg:HMPREF0421_21148, gvh:HMPREF9231_0803, gvh:HMPREF9231_0330, gvh:HMPREF9231_0331, gvg:HMPREF0421_21258, gvg:HMPREF0421_20547, ske:Sked_19860, gvg:HMPREF0421_20809, gvg:HMPREF0421_21333, mev:Metev_0772, gvh:HMPREF9231_0189, gvg:HMPREF0421_20757, gvg:HMPREF0421_20758, haxi:HAALTHF_04080n, gvg:HMPREF0421_20749, gvg:HMPREF0421_20335, gvh:HMPREF9231_0072, bih:BIP78_1623, gvg:HMPREF0421_20748, gvg:HMPREF0421_21084, gvh:HMPREF9231_1161, pas:Pars_2202, prag:EKN56_03970, gvg:HMPREF0421_20089